AGORA 1.03 Dorea longicatena DSM 13814: Folate metabolism
Organism: Dorea longicatena DSM 13814
22 reactions and 13 genes.

- 7,8-dihydroneopterin 3-triphosphate(4-) + 3 Water → Dihydroneopterin + 2 proton + 3 hydrogenphosphate in the cytosol. alkaline phosphatase (Dihydroneopterin) (EC 3.1.3.1), encoded by 411462.6.peg.1854.
- Dihydroneopterin → 2-Amino-4-hydroxy-6-hydroxymethyl-7,8-dihydropteridine + glycolaldehyde in the cytosol. dihydroneopterin aldolase, encoded by 411462.6.peg.1856.
- 2-Amino-4-hydroxy-6-hydroxymethyl-7,8-dihydropteridine + 4-Aminobenzoate → Dihydropteroate + Water in the cytosol. dihydropteroate synthase, encoded by 411462.6.peg.1855.
- ATP + Dihydropteroate + L-glutamate(1-) → ADP + 7,8-Dihydrofolate + proton + hydrogenphosphate in the cytosol. dihydrofolate synthase (EC 6.3.2.12, 6.3.2.17), encoded by 411462.6.peg.1852 or 411462.6.peg.2036.
- 7,8-Dihydrofolate + Nicotinamide adenine dinucleotide phosphate ⇌ Folate + Nicotinamide adenine dinucleotide phosphate - reduced in the cytosol. dihydrofolate reductase, encoded by 411462.6.peg.948.
- 7,8-Dihydrofolate + proton + Nicotinamide adenine dinucleotide phosphate - reduced ⇌ Nicotinamide adenine dinucleotide phosphate + 5,6,7,8-Tetrahydrofolate in the cytosol. Dihydrofolate Reductase (EC 1.5.1.3), encoded by 411462.6.peg.948.
- ATP + L-glutamate(1-) + 5,6,7,8-Tetrahydrofolate → ADP + proton + hydrogenphosphate + Tetrahydrofolyl-[Glu](2) in the cytosol. TetrahydrofolateL-glutamate gamma-ligase (ADP-forming) (EC 6.3.2.17), encoded by 411462.6.peg.1852 or 411462.6.peg.2036.
- ATP + Formate + 5,6,7,8-Tetrahydrofolate → 10-Formyltetrahydrofolate + ADP + hydrogenphosphate in the cytosol. Formate-Tetrahydrofolate Ligase, encoded by 411462.6.peg.1922.
- 10-Formyltetrahydrofolate + ATP + 4 L-glutamate(1-) → 10-formyltetrahydrofolate-[Glu](5) + ADP + 3 Water + proton + hydrogenphosphate in the cytosol. Folylpolyglutamate Synthetase (10Fthf), encoded by 411462.6.peg.1852 or 411462.6.peg.2036.
- Water + 5,10-Methenyltetrahydrofolate ⇌ 10-Formyltetrahydrofolate + proton in the cytosol. Methenyltetrahydrofolate Cyclohydrolase (EC 1.5.1.15, 3.5.4.9), encoded by 411462.6.peg.1578 and 411462.6.peg.1922.
- 2-Amino-4-hydroxy-6-hydroxymethyl-7,8-dihydropteridine + ATP → 2-Amino-4-hydroxy-6-hydroxymethyl-7,8-dihydropteridine diphosphate + AMP + proton in the cytosol. 2-amino-4-hydroxy-6-hydroxymethyldihydropteridine diphosphokinase, encoded by 411462.6.peg.1856.
- 2-Amino-4-hydroxy-6-hydroxymethyl-7,8-dihydropteridine diphosphate + 4-Aminobenzoate → Dihydropteroate + Diphosphate in the cytosol. dihydropteroate synthase (EC 2.5.1.15), encoded by 411462.6.peg.1855.
- meso-2,6-Diaminoheptanedioate + Water + Nicotinamide adenine dinucleotide phosphate ⇌ proton + L-2-Amino-6-oxopimelate + Nicotinamide adenine dinucleotide phosphate - reduced + Ammonium in the cytosol. Meso-diaminopimelate D-dehydrogenase, encoded by 411462.6.peg.377.
- 5-Formiminotetrahydrofolate + 2 proton ⇌ 5,10-Methenyltetrahydrofolate + Ammonium in the cytosol. Formiminotetrahydrofolate Cyclodeaminase (Ec 4.3.1.4), encoded by 411462.6.peg.1577.
- 5,10-Methylenetetrahydrofolate + Nicotinamide adenine dinucleotide phosphate ⇌ 5,10-Methenyltetrahydrofolate + Nicotinamide adenine dinucleotide phosphate - reduced in the cytosol. Methylenetetrahydrofolate Dehydrogenase (NADP) (EC 1.5.1.5), encoded by 411462.6.peg.1578.
- 5-formyltetrahydrofolate(2-) + ATP → ADP + 5,10-Methenyltetrahydrofolate + hydrogenphosphate in the cytosol. 5-Formethyltetrahydrofolate Cyclo-Ligase (EC 6.3.3.2), encoded by 411462.6.peg.514.
- 5-Methyltetrahydrofolate + Nicotinamide adenine dinucleotide phosphate ⇌ 2 proton + 5,10-Methylenetetrahydrofolate + Nicotinamide adenine dinucleotide phosphate - reduced in the cytosol. methylenetetrahydrofolate reductase NADPH2, encoded by 411462.6.peg.401.
- 5-Methyltetrahydrofolate + Nicotinamide adenine dinucleotide ⇌ 2 proton + 5,10-Methylenetetrahydrofolate + Nicotinamide adenine dinucleotide - reduced in the cytosol. 5-Methyltetrahydrofolate:NAD+ Oxidoreductase / Ec:1.5.1.20, encoded by 411462.6.peg.401.
- GTP + Water → Formamidopyrimidine nucleoside triphosphate in the cytosol. GTP 7, 8-8, 9-Dihydrolase (EC 3.5.4.16), encoded by 411462.6.peg.1853.
- Formamidopyrimidine nucleoside triphosphate + Water → 2,5-Diaminopyrimidine nucleoside triphosphate + Formate + proton in the cytosol. Formamidopyrimidine Nucleoside Triphosphate 7, 8-8, 9-Dihydrolase (EC 3.5.4.16), encoded by 411462.6.peg.1853.
- 2,5-Diaminopyrimidine nucleoside triphosphate → 2,5-Diamino-6-(5-triphosphoryl-3,4-trihydroxy-2-oxopentyl)- amino-4-oxopyrimidine in the cytosol. GTP 7, 8-8, 9-Dihydrolase (EC 3.5.4.16), encoded by 411462.6.peg.1853.
- 7,8-dihydroneopterin 3-triphosphate(4-) + Water → 2,5-Diamino-6-(5-triphosphoryl-3,4-trihydroxy-2-oxopentyl)- amino-4-oxopyrimidine in the cytosol. 2-Amino-4-Hydroxy-6- (Erythro-1, 2, 3-Trihydroxypropyl) Dihydropteridine Triphosphate 7, 8-8, 9-Dihydrolase (EC 3.5.4.16), encoded by 411462.6.peg.1853.

Genes: 411462.6.peg.1854, 411462.6.peg.377, 411462.6.peg.948, 411462.6.peg.1852, 411462.6.peg.2036, 411462.6.peg.1856, 411462.6.peg.1855, 411462.6.peg.1577, 411462.6.peg.514, 411462.6.peg.1922, 411462.6.peg.401, 411462.6.peg.1578, 411462.6.peg.1853